Path2Models BMID000000142354: Propanoate metabolism
Organism: Bacillus thuringiensis Bt407
20 reactions and 26 genes.
The model assigns no subsystems; reactions are grouped by the KEGG pathway of their KEGG reaction, so a group may be only a fragment of its pathway. Arrows are two-way because the pipeline did not curate directions.

1. glycerone-phosphate phosphate-lyase (methylglyoxal-forming), EC 4.2.3.3
   methylglyoxal + phosphate <-> glycerone phosphate  (intracellular)
   Genes: BTB_c15740

2. Acetyl-CoA:carbon-dioxide ligase (ADP-forming), EC 6.4.1.2
   H(+) + malonyl-CoA(5-) + ADP + phosphate <-> acetyl-CoA(4-) + ATP + bicarbonate  (intracellular)
   Genes: BTB_c25870 or BTB_c25880 or BTB_c31110 or BTB_c43250 or BTB_c43260 or BTB_c47520 or BTB_c47530

3. Acetyl-CoA:acetyl-CoA C-acetyltransferase, EC 2.3.1.16, 2.3.1.9
   CoA + acetoacetyl-CoA(4-) <-> 2 acetyl-CoA(4-)  (intracellular)
   Genes: BTB_c37060 or BTB_c41580 or BTB_c55460

4. 3-Oxopropanoate:NAD+ oxidoreductase (decarboxylating, CoA-acetylating), EC 1.2.1.-, 1.2.1.18, 1.2.1.27
   CoA + 3-oxopropanoate + NAD(+) <-> NADH(2-) + CO(2) + acetyl-CoA(4-)  (intracellular)
   Genes: BTB_c23730

5. 3-Oxopropanoate:NADP+ oxidoreductase (decarboxylating, CoA-acetylating), EC 1.2.1.-, 1.2.1.18
   CO(2) + acetyl-CoA(4-) + NADPH <-> CoA + 3-oxopropanoate + NADP(+)  (intracellular)
   Genes: BTB_c23730

6. beta-alanine:2-oxoglutarate aminotransferase, EC 2.6.1.19, 2.6.1.55
   3-oxopropanoate + L-glutamate <-> beta-alanine zwitterion + 2-oxoglutarate  (intracellular)
   Genes: BTB_c03730

7. L-Alanine:3-oxopropanoate aminotransferase, EC 2.6.1.18
   3-oxopropanoate + L-alanine zwitterion <-> beta-alanine zwitterion + pyruvate  (intracellular)
   Genes: BTB_c03730

8. 3-oxopropanoate:NADP+ oxidoreductase (CoA-malonylating), EC 1.2.1.-, 1.2.1.18, 1.2.1.75
   H(+) + malonyl-CoA(5-) + NADPH <-> CoA + 3-oxopropanoate + NADP(+)  (intracellular)
   Genes: BTB_c23730

9. Acetoacetyl-CoA:acetate CoA-transferase, EC 2.8.3.8
   acetoacetate + acetyl-CoA(4-) <-> acetoacetyl-CoA(4-) + acetate  (intracellular)
   Genes: BTB_c23280

10. (S)-Methylmalonate semialdehyde:NAD+ oxidoreductase (CoA-propanoylating), EC 1.2.1.27
   CoA + NAD(+) + (S)-methylmalonate semialdehyde <-> NADH(2-) + CO(2) + propionyl-CoA(4-)  (intracellular)
   Genes: BTB_c23730

11. 3-Oxopropanoate:NAD+ oxidoreductase (decarboxylating, CoA-acetylating), EC 1.2.1.18
   H(+) + NADH(2-) + (R)-methylmalonyl-CoA(5-) <-> CoA + NAD(+) + (S)-methylmalonate semialdehyde  (intracellular)
   Genes: BTB_c23730

12. 2-Hydroxybutyrate:NAD+ oxidoreductase, EC 1.1.1.27
   H(+) + NADH(2-) + 2-oxobutanoate <-> 2-hydroxybutyrate + NAD(+)  (intracellular)
   Genes: BTB_c19920 or BTB_c50330 or BTB_c52230

13. propanoyl-CoA:phosphate propanoyltransferase, EC 2.3.1.8, 2.3.1.n10
   CoA + propanoyl phosphate <-> propionyl-CoA(4-) + phosphate  (intracellular)
   Genes: BTB_c55870

14. propanoyl-CoA:formate C-propanoyltransferase, EC 2.3.1.54
   formate + propionyl-CoA(4-) <-> CoA + 2-oxobutanoate  (intracellular)
   Genes: BTB_c05050

15. Propionyladenylate:CoA propionyltransferase, EC 6.2.1.1, 6.2.1.17
   H(+) + AMP + propionyl-CoA(4-) <-> CoA + propanoyl-AMP(1-)  (intracellular)
   Genes: BTB_c25920 or BTB_c47980 or BTB_c48160

16. ATP:propanoate adenylyltransferase, EC 2.8.3.1, 6.2.1.1, 6.2.1.17
   H(+) + ATP + propionate <-> diphosphate(3-) + propanoyl-AMP(1-)  (intracellular)
   Genes: BTB_c25920 or BTB_c47980 or BTB_c48160

17. 2-Hydroxybutane-1,2,3-tricarboxylate hydro-lyase, EC 4.2.1.79
   (2R,3S)-2-methylcitrate <-> (Z)-but-2-ene-1,2,3-tricarboxylate + H2O  (intracellular)
   Genes: BTB_c23690

18. ATP:propanoate phosphotransferase, EC 2.7.2.1, 2.7.2.15
   ATP + propionate <-> propanoyl phosphate + ADP  (intracellular)
   Genes: BTB_c47900

19. Succinate:CoA ligase (ADP-forming), EC 6.2.1.4, 6.2.1.5
   ADP + phosphate + succinyl-CoA(5-) <-> CoA + succinate(2-) + ATP  (intracellular)
   Genes: BTB_c39610 or BTB_c39620

20. Succinate:CoA ligase (GDP-forming), EC 6.2.1.4
   H(+) + CoA + succinate(2-) + GTP <-> GDP(2-) + phosphate + succinyl-CoA(5-)  (intracellular)
   Genes: BTB_c39610 or BTB_c39620